One subsystem of EMBL GEMs Colwellia psychrerythraea GAB14E, a genome-scale metabolic model of Colwellia psychrerythraea GAB14E: 99 reactions and 68 genes.
The model file names no subsystems; reactions are grouped by the subsystem or pathway that their identifiers have in BiGG, VMH, KEGG or MetaCyc, so a group may be only a fragment of its pathway.

1. Adenylate kinase, EC 2.7.4.3
   AMP + ATP <-> 2 ADP  (cytosol)
   Genes: WP_033081382.1

2. Adentylate kinase (GTP), EC 2.7.4.4
   AMP + GTP <-> ADP + GDP  (cytosol)
   Genes: WP_033081382.1

3. Adenylate cyclase, EC 4.6.1.1
   ATP -> CAMP + Diphosphate  (cytosol)
   Genes: WP_033080399.1 or WP_033081225.1 or WP_081967718.1

4. 3',5'-cyclic-nucleotide phosphodiesterase, EC 3.1.4.53
   CAMP + H2O -> AMP + H+  (cytosol)
   Genes: WP_033082687.1 or WP_052093609.1

5. Ap4A synthetase, EC 2.7.7
   2 ATP + H+ -> P1,P4-Bis(5'-adenosyl) tetraphosphate + Diphosphate  (cytosol)
   Genes: WP_033084014.1

6. Ap4A hydrolase, EC 3.6.1.41
   P1,P4-Bis(5'-adenosyl) tetraphosphate + H2O -> 2 ADP + 2 H+  (cytosol)
   Genes: WP_033082501.1

7. ATP amine hydrolysis (spontaneous), EC 3.5.4.18
   ATP + H+ + H2O -> ITP + Ammonium  (cytosol)
   Genes: none (spontaneous)

8. Adentylate kinase (ITP)
   AMP + ITP <-> ADP + IDP  (cytosol)
   Genes: WP_033081382.1

9. Nucleoside-triphosphatase (ITP), EC 3.6.1.5
   H2O + ITP -> H+ + IDP + Phosphate  (cytosol)
   Genes: WP_033083015.1

10. Nucleoside triphosphate pyrophosphorylase (itp), EC 3.6.1.8
   H2O + ITP -> H+ + IMP + Diphosphate  (cytosol)
   Genes: WP_033081222.1

11. 5'-nucleotidase (IMP), EC 3.1.3.5
   H2O + IMP -> Inosine + Phosphate  (cytosol)
   Genes: WP_033083529.1

12. Insosine kinase, EC 2.7.1.73
   ATP + Inosine -> ADP + H+ + IMP  (cytosol)
   Genes: WP_033080642.1

13. Purine-nucleoside phosphorylase (Inosine), EC 2.4.2.15
   Inosine + Phosphate <-> Hypoxanthine + Alpha-D-Ribose 1-phosphate  (cytosol)
   Genes: WP_033083721.1

14. Hypoxanthine dehydrogenase, EC 1.17.1.4
   H2O + Hypoxanthine + Nicotinamide adenine dinucleotide -> H+ + Nicotinamide adenine dinucleotide - reduced + Xanthine  (cytosol)
   Genes: WP_033080282.1 or WP_052093334.1 or (WP_033083219.1 and WP_033083220.1)

15. Purine-nucleoside phosphorylase (Xanthosine), EC 2.4.2.1
   Phosphate + Xanthosine <-> Alpha-D-Ribose 1-phosphate + Xanthine  (cytosol)
   Genes: WP_033083721.1

16. Purine-nucleoside phosphorylase (Adenosine), EC 2.4.2.1
   Adenosine + Phosphate <-> Adenine + Alpha-D-Ribose 1-phosphate  (cytosol)
   Genes: WP_033083721.1

17. Adenine deaminase, EC 3.5.4.2
   Adenine + H+ + H2O -> Hypoxanthine + Ammonium  (cytosol)
   Genes: WP_033084224.1

18. Hypoxanthine phosphoribosyltransferase (Hypoxanthine), EC 2.4.2.8
   Hypoxanthine + 5-Phospho-alpha-D-ribose 1-diphosphate -> IMP + Diphosphate  (cytosol)
   Genes: WP_033081348.1 or WP_033084612.1

19. Purine-nucleoside phosphorylase (Deoxyinosine), EC 2.4.2.4
   Deoxyinosine + Phosphate <-> 2-Deoxy-D-ribose 1-phosphate + Hypoxanthine  (cytosol)
   Genes: WP_033083721.1

20. Deoxyuridine phosphorylase, EC 2.4.2.4
   Deoxyuridine + Phosphate <-> 2-Deoxy-D-ribose 1-phosphate + Uracil  (cytosol)
   Genes: WP_033083721.1 or WP_033083727.1

21. Purine-nucleoside phosphorylase (Deoxyadenosine), EC 2.4.2.1
   Deoxyadenosine + Phosphate <-> 2-Deoxy-D-ribose 1-phosphate + Adenine  (cytosol)
   Genes: WP_033083721.1

22. Purine-nucleoside phosphorylase (Deoxyguanosine), EC 2.4.2.4
   Deoxyguanosine + Phosphate <-> 2-Deoxy-D-ribose 1-phosphate + Guanine  (cytosol)
   Genes: WP_033083721.1

23. Thymidine phosphorylase, EC 2.4.2.4
   Phosphate + Thymidine <-> 2-Deoxy-D-ribose 1-phosphate + Thymine  (cytosol)
   Genes: WP_033083727.1

24. Guanine deaminase, EC 3.5.4.3
   Guanine + H+ + H2O -> Ammonium + Xanthine  (cytosol)
   Genes: WP_033083227.1

25. Xanthine dehydrogenase, EC 1.17.1.4
   H2O + Nicotinamide adenine dinucleotide + Xanthine -> H+ + Nicotinamide adenine dinucleotide - reduced + Urate  (cytosol)
   Genes: WP_033080282.1 or WP_033084053.1 or WP_052093334.1 or (WP_033083219.1 and WP_033083220.1)

26. Xanthine phosphoribosyltransferase, EC 2.4.2.8
   5-Phospho-alpha-D-ribose 1-diphosphate + Xanthine -> Diphosphate + Xanthosine 5'-phosphate  (cytosol)
   Genes: WP_033081348.1

27. 5'-nucleotidase (XMP), EC 3.1.3.5
   H2O + Xanthosine 5'-phosphate -> Phosphate + Xanthosine  (cytosol)
   Genes: WP_033083529.1

28. Guanine phosphoribosyltransferase, EC 2.4.2.8
   Guanine + 5-Phospho-alpha-D-ribose 1-diphosphate -> GMP + Diphosphate  (cytosol)
   Genes: WP_033081348.1 or WP_033084612.1

29. Guanylate kinase (GMP:ATP), EC 2.7.4.8
   ATP + GMP <-> ADP + GDP  (cytosol)
   Genes: WP_033080986.1

30. 5'-nucleotidase (GMP), EC 3.1.3.5
   GMP + H2O -> Guanosine + Phosphate  (cytosol)
   Genes: WP_033083529.1

31. Guanosine kinase, EC 2.7.1.73
   ATP + Guanosine -> ADP + GMP + H+  (cytosol)
   Genes: WP_033080642.1

32. Purine-nucleoside phosphorylase (Guanosine), EC 2.4.2.15
   Guanosine + Phosphate <-> Guanine + Alpha-D-Ribose 1-phosphate  (cytosol)
   Genes: WP_033083721.1

33. Adenine phosphoribosyltransferase, EC 2.4.2.8
   Adenine + 5-Phospho-alpha-D-ribose 1-diphosphate -> AMP + Diphosphate  (cytosol)
   Genes: WP_033081261.1

34. Uracil phosphoribosyltransferase, EC 2.4.2.9
   5-Phospho-alpha-D-ribose 1-diphosphate + Uracil -> Diphosphate + UMP  (cytosol)
   Genes: WP_033083413.1

35. 5'-nucleotidase (UMP), EC 3.1.3.5
   H2O + UMP -> Phosphate + Uridine  (cytosol)
   Genes: WP_033080494.1 or WP_033083529.1

36. Uridine kinase (GTP:Uridine), EC 2.7.1.48
   GTP + Uridine -> GDP + H+ + UMP  (cytosol)
   Genes: WP_033083744.1

37. UMP kinase, EC 2.7.4.4
   ATP + UMP <-> ADP + UDP  (cytosol)
   Genes: WP_033080823.1 or WP_033084253.1

38. Cytosine deaminase, EC 3.5.4.1
   Cytosine + H+ + H2O -> Ammonium + Uracil  (cytosol)
   Genes: WP_052093366.1 or WP_052093503.1

39. Cytidylate kinase (CMP), EC 2.7.4.25
   ATP + CMP <-> ADP + CDP  (cytosol)
   Genes: WP_033084253.1

40. Nucleoside-diphosphate kinase (ATP:CDP), EC 2.7.4.6
   ATP + CDP <-> ADP + CTP  (cytosol)
   Genes: WP_033081382.1 or WP_033083374.1

41. Nucleoside-triphosphatase (CTP), EC 3.6.1.5
   CTP + H2O -> CDP + H+ + Phosphate  (cytosol)
   Genes: WP_033083015.1

42. Ribonucleoside-diphosphate reductase (CDP), EC 1.17.4.1
   CDP + Reduced thioredoxin -> DCDP + H2O + Oxidized thioredoxin  (cytosol)
   Genes: WP_033080360.1 or WP_033084331.1 or (WP_033084258.1 and WP_033084259.1) or (WP_033080360.1 and WP_033084258.1 and WP_033084259.1) or (WP_033084258.1 and WP_033084259.1 and WP_033084331.1)

43. Cytidylate kinase (dCMP), EC 2.7.4.25
   ATP + DCMP <-> ADP + DCDP  (cytosol)
   Genes: WP_033084253.1

44. Nucleoside-diphosphate kinase (ATP:dCDP), EC 2.7.4.6
   ATP + DCDP <-> ADP + DCTP  (cytosol)
   Genes: WP_033081382.1 or WP_033083374.1

45. DCTP deaminase, EC 3.5.4.13
   DCTP + H+ + H2O -> DUTP + Ammonium  (cytosol)
   Genes: WP_033082434.1

46. Nucleoside-diphosphate kinase (ATP:dUDP), EC 2.7.4.6
   ATP + DUDP <-> ADP + DUTP  (cytosol)
   Genes: WP_033081382.1 or WP_033083374.1

47. Nucleoside triphosphate pyrophosphorylase (dctp), EC 3.6.1.65
   DCTP + H2O -> DCMP + H+ + Diphosphate  (cytosol)
   Genes: WP_033083995.1

48. 5'-nucleotidase (dCMP), EC 3.1.3.89
   DCMP + H2O -> Deoxycytidine + Phosphate  (cytosol)
   Genes: WP_033083529.1 or WP_033084411.1

49. Deoxycytidine deaminase, EC 3.5.4.5
   Deoxycytidine + H+ + H2O -> Deoxyuridine + Ammonium  (cytosol)
   Genes: WP_033083728.1

50. Deoxyuridine kinase (ATP:Deoxyuridine), EC 2.7.1.21
   ATP + Deoxyuridine -> ADP + DUMP + H+  (cytosol)
   Genes: WP_033083726.1

51. 5'-nucleotidase (dUMP), EC 3.1.3.89
   DUMP + H2O -> Deoxyuridine + Phosphate  (cytosol)
   Genes: WP_033080494.1 or WP_033083529.1 or WP_033084411.1

52. Thymidylate synthase, EC 2.1.1.45
   DUMP + 5,10-Methylenetetrahydrofolate -> 7,8-Dihydrofolate + DTMP  (cytosol)
   Genes: WP_033081186.1 or WP_033084221.1

53. DTMP kinase, EC 2.7.4.9
   ATP + DTMP <-> ADP + DTDP  (cytosol)
   Genes: WP_033084278.1

54. Nucleoside-diphosphate kinase (ATP:dTDP), EC 2.7.4.6
   ATP + DTDP <-> ADP + DTTP  (cytosol)
   Genes: WP_033081382.1 or WP_033083374.1

55. Nucleoside triphosphate pyrophosphorylase (dttp), EC 3.6.1.19
   DTTP + H2O -> DTMP + H+ + Diphosphate  (cytosol)
   Genes: WP_033083995.1

56. 5'-nucleotidase (dTMP), EC 3.1.3.89
   DTMP + H2O -> Phosphate + Thymidine  (cytosol)
   Genes: WP_033080494.1 or WP_033083529.1 or WP_033084411.1

57. Thymidine kinase (ATP:thymidine), EC 2.7.1.21
   ATP + Thymidine -> ADP + DTMP + H+  (cytosol)
   Genes: WP_033083726.1

58. Uridylate kinase (dUMP), EC 2.7.4.9
   ATP + DUMP <-> ADP + DUDP  (cytosol)
   Genes: WP_033080823.1

59. Nucleoside triphosphate pyrophosphorylase (ctp), EC 3.6.1.8
   CTP + H2O -> CMP + H+ + Diphosphate  (cytosol)
   Genes: WP_033083995.1

60. Ribonucleoside triphosphate reductase  CTP, EC 1.17.4.2
   CTP + Reduced thioredoxin -> DCTP + H2O + Oxidized thioredoxin  (cytosol)
   Genes: WP_033081975.1 or WP_033082852.1

61. Diguanylate cyclase
   2 GTP -> 2 Diphosphate + Cyclic diguanosine monophosphate  (cytosol)
   Genes: WP_033080976.1 or WP_033081149.1 or WP_033081672.1 or WP_033081770.1 or WP_033082158.1 or WP_033082453.1 or WP_033083106.1 or WP_033083107.1 or WP_033083319.1 or WP_033083460.1 or WP_033083793.1 or WP_033084094.1 or WP_052093688.1 or WP_052094081.1 or WP_052094186.1

62. GTP amine hydrolysis (spontaneous)
   GTP + H+ + H2O -> Ammonium + XTP  (cytosol)
   Genes: none (spontaneous)

63. Nucleoside triphosphate pyrophosphorylase (xtp), EC 3.6.1.66
   H2O + XTP -> H+ + Diphosphate + Xanthosine 5'-phosphate  (cytosol)
   Genes: WP_033081222.1

64. Guanylate cyclase, EC 4.6.1.2
   GTP -> 3',5'-Cyclic GMP + Diphosphate  (cytosol)
   Genes: WP_033081225.1 or WP_081967718.1

65. 3',5'-cyclic-nucleotide phosphodiesterase, EC 3.1.4.35
   3',5'-Cyclic GMP + H2O -> GMP + H+  (cytosol)
   Genes: WP_033082687.1

66. Linear diguanylate phosphodiesterase
   H2O + 5-Phosphoguanylyl(3->5)guanosine -> 2 GMP + H+  (cytosol)

67. Nucleoside-diphosphate kinase (ATP:GDP), EC 2.7.4.6
   ATP + GDP <-> ADP + GTP  (cytosol)
   Genes: WP_033081382.1 or WP_033083374.1

68. Nucleoside-diphosphate kinase (ATP:UDP), EC 2.7.4.6
   ATP + UDP <-> ADP + UTP  (cytosol)
   Genes: WP_033081382.1 or WP_033083374.1

69. Nucleoside triphosphate pyrophosphorylase (utp), EC 3.6.1.8
   H2O + UTP -> H+ + Diphosphate + UMP  (cytosol)
   Genes: WP_033083995.1

70. Ribonucleoside triphosphate reductase  UTP, EC 1.17.4.2
   Reduced thioredoxin + UTP -> DUTP + H2O + Oxidized thioredoxin  (cytosol)
   Genes: WP_033081975.1 or WP_033082852.1

71. Nicotinate-nucleotide adenylyltransferase, EC 2.7.7.18
   ATP + H+ + Nicotinate D-ribonucleotide <-> Deamino-NAD+ + Diphosphate  (cytosol)
   Genes: WP_033081597.1

72. 5'-nucleotidase (CMP), EC 3.1.3.91
   CMP + H2O -> Cytidine + Phosphate  (cytosol)
   Genes: WP_033083529.1

73. Cytidine deaminase, EC 3.5.4.5
   Cytidine + H+ + H2O -> Ammonium + Uridine  (cytosol)
   Genes: WP_033083728.1

74. Cytidine kinase (GTP), EC 2.7.1.48
   Cytidine + GTP -> CMP + GDP + H+  (cytosol)
   Genes: WP_033083744.1

75. 5'-nucleotidase (AMP), EC 3.1.3.5
   AMP + H2O -> Adenosine + Phosphate  (cytosol)
   Genes: WP_033083529.1

76. Adenosine deaminase, EC 3.5.4.4
   Adenosine + H+ + H2O -> Inosine + Ammonium  (cytosol)
   Genes: WP_033082291.1 or WP_033083720.1

77. Adenosine kinase, EC 2.7.1.74
   Adenosine + ATP -> ADP + AMP + H+  (cytosol)
   Genes: WP_033081382.1

78. Nucleoside-triphosphatase (GTP), EC 3.6.5.6
   GTP + H2O -> GDP + H+ + Phosphate  (cytosol)
   Genes: WP_033083015.1

79. Nucleoside triphosphate pyrophosphorylase (gtp), EC 3.6.1.8
   GTP + H2O -> GMP + H+ + Diphosphate  (cytosol)
   Genes: WP_033083099.1 or WP_033083995.1

80. Nucleoside triphosphate pyrophosphorylase (atp), EC 3.6.1.8
   ATP + H2O -> AMP + H+ + Diphosphate  (cytosol)
   Genes: WP_033083995.1

81. Nucleoside triphosphate tripolyhydrolase
   GTP + H2O -> Guanosine + Inorganic triphosphate  (cytosol)
   Genes: WP_033083671.1

82. Ribonucleoside-diphosphate reductase (ADP), EC 1.17.4.1
   ADP + Reduced thioredoxin -> DADP + H2O + Oxidized thioredoxin  (cytosol)
   Genes: WP_033080360.1 or WP_033084331.1 or (WP_033084258.1 and WP_033084259.1) or (WP_033080360.1 and WP_033084258.1 and WP_033084259.1) or (WP_033084258.1 and WP_033084259.1 and WP_033084331.1)

83. Deoxyadenylate kinase, EC 2.7.4.3
   ATP + DAMP <-> ADP + DADP  (cytosol)
   Genes: WP_033081382.1 or WP_033083922.1

84. Nucleoside-diphosphate kinase (ATP:dADP), EC 2.7.4.6
   ATP + DADP <-> ADP + DATP  (cytosol)
   Genes: WP_033081382.1 or WP_033083374.1

85. DATP amine hydrolysis (spontaneous)
   DATP + H+ + H2O -> DITP + Ammonium  (cytosol)
   Genes: none (spontaneous)

86. Nucleoside triphosphate pyrophosphorylase (ditp), EC 3.6.1.66
   DITP + H2O -> DIMP + H+ + Diphosphate  (cytosol)
   Genes: WP_033081222.1

87. 5'-nucleotidase (dIMP)
   DIMP + H2O -> Deoxyinosine + Phosphate  (cytosol)
   Genes: WP_033083529.1 or WP_033084411.1

88. Nucleoside triphosphate pyrophosphorylase (datp), EC 3.6.1.19
   DATP + H2O -> DAMP + H+ + Diphosphate  (cytosol)
   Genes: WP_033083995.1

89. 5'-nucleotidase (dAMP), EC 3.1.3.89
   DAMP + H2O -> Deoxyadenosine + Phosphate  (cytosol)
   Genes: WP_033083529.1 or WP_033084411.1

90. Deoxyadenosine deaminase, EC 3.5.4.4
   Deoxyadenosine + H+ + H2O -> Deoxyinosine + Ammonium  (cytosol)
   Genes: WP_033082291.1 or WP_033083720.1

91. Ribonucleoside-diphosphate reductase (GDP), EC 1.17.4.1
   GDP + Reduced thioredoxin -> DGDP + H2O + Oxidized thioredoxin  (cytosol)
   Genes: WP_033080360.1 or WP_033084331.1 or (WP_033084258.1 and WP_033084259.1) or (WP_033080360.1 and WP_033084258.1 and WP_033084259.1) or (WP_033084258.1 and WP_033084259.1 and WP_033084331.1)

92. Deoxyguanylate kinase (dGMP:ATP), EC 2.7.4.8
   ATP + DGMP <-> ADP + DGDP  (cytosol)
   Genes: WP_033080986.1

93. Nucleoside-diphosphate kinase (ATP:dGDP), EC 2.7.4.6
   ATP + DGDP <-> ADP + DGTP  (cytosol)
   Genes: WP_033081382.1 or WP_033083374.1

94. Nucleoside triphosphate pyrophosphorylase (dgtp), EC 3.6.1.19
   DGTP + H2O -> DGMP + H+ + Diphosphate  (cytosol)
   Genes: WP_033083099.1 or WP_033083995.1

95. 5'-nucleotidase (dGMP), EC 3.1.3.89
   DGMP + H2O -> Deoxyguanosine + Phosphate  (cytosol)
   Genes: WP_033083529.1 or WP_033084411.1

96. Nucleoside triphosphate tripolyhydrolase, EC 3.1.5.1
   DGTP + H2O -> Deoxyguanosine + Inorganic triphosphate  (cytosol)
   Genes: WP_033083671.1

97. Ribonucleoside-diphosphate reductase (UDP), EC 1.17.4.1
   Reduced thioredoxin + UDP -> DUDP + H2O + Oxidized thioredoxin  (cytosol)
   Genes: WP_033080360.1 or WP_033084331.1 or (WP_033084258.1 and WP_033084259.1) or (WP_033080360.1 and WP_033084258.1 and WP_033084259.1) or (WP_033084258.1 and WP_033084259.1 and WP_033084331.1)

98. Ribonucleoside triphosphate reductase  ATP, EC 1.17.4.2
   ATP + Reduced thioredoxin -> DATP + H2O + Oxidized thioredoxin  (cytosol)
   Genes: WP_033081975.1 or WP_033082852.1

99. Ribonucleoside triphosphate reductase  GTP, EC 1.17.4.2
   GTP + Reduced thioredoxin -> DGTP + H2O + Oxidized thioredoxin  (cytosol)
   Genes: WP_033081975.1 or WP_033082852.1

Subsystem: Nucleotide Salvage Pathway